Galactose metabolism in an organism or community that the file does not name
Subsystem of bin33_IDBA_re-assembly_contigs.fa_assembly.RAST.mdl (vicru93/Community-scale-metabolic-modelling-in-AD), a genome-scale metabolic model of an organism or community that the file does not name. It holds 9 reactions and 18 genes.
The model file names no subsystems; reactions are grouped by the subsystem or pathway that their identifiers have in BiGG, VMH, KEGG or MetaCyc, so a group may be only a fragment of its pathway.

reaction | equation | compartment | EC | gene rule | PMID
UTP:D-Tagatose 6-phosphate 1-phosphotransferase | UTP + D-Tagatose 6-phosphate -> UDP + H+ + D-Tagatose 1,6-biphosphate | cytosol | 2.7.1.11 | bin33_IDBA_re-assembly_contigs.fa_assembly.RAST.CDS.1380_mRNA and bin33_IDBA_re-assembly_contigs.fa_assembly.RAST.CDS.1822_mRNA and bin33_IDBA_re-assembly_contigs.fa_assembly.RAST.CDS.80_mRNA and bin33_IDBA_re-assembly_contigs.fa_assembly.RAST.CDS.1380 and bin33_IDBA_re-assembly_contigs.fa_assembly.RAST.CDS.80 and bin33_IDBA_re-assembly_contigs.fa_assembly.RAST.CDS.1822 | -
ATP:D-tagatose-6-phosphate 1-phosphotransferase | ATP + D-Tagatose 6-phosphate <-> ADP + H+ + D-Tagatose 1,6-biphosphate | cytosol | 2.7.1.11, 2.7.1.56, 2.7.1.144 | bin33_IDBA_re-assembly_contigs.fa_assembly.RAST.CDS.1380_mRNA and bin33_IDBA_re-assembly_contigs.fa_assembly.RAST.CDS.1822_mRNA and bin33_IDBA_re-assembly_contigs.fa_assembly.RAST.CDS.80_mRNA and bin33_IDBA_re-assembly_contigs.fa_assembly.RAST.CDS.1380 and bin33_IDBA_re-assembly_contigs.fa_assembly.RAST.CDS.80 and bin33_IDBA_re-assembly_contigs.fa_assembly.RAST.CDS.1822 | -
ITP:D-Tagatose 6-phosphate 1-phosphotransferase | ITP + D-Tagatose 6-phosphate <-> H+ + IDP + D-Tagatose 1,6-biphosphate | cytosol | 2.7.1.11 | bin33_IDBA_re-assembly_contigs.fa_assembly.RAST.CDS.1380_mRNA and bin33_IDBA_re-assembly_contigs.fa_assembly.RAST.CDS.1822_mRNA and bin33_IDBA_re-assembly_contigs.fa_assembly.RAST.CDS.80_mRNA and bin33_IDBA_re-assembly_contigs.fa_assembly.RAST.CDS.1380 and bin33_IDBA_re-assembly_contigs.fa_assembly.RAST.CDS.80 and bin33_IDBA_re-assembly_contigs.fa_assembly.RAST.CDS.1822 | -
CTP:D-Tagatose 6-phosphate 1-phosphotransferase | CTP + D-Tagatose 6-phosphate -> H+ + CDP + D-Tagatose 1,6-biphosphate | cytosol | 2.7.1.11 | bin33_IDBA_re-assembly_contigs.fa_assembly.RAST.CDS.1380_mRNA and bin33_IDBA_re-assembly_contigs.fa_assembly.RAST.CDS.1822_mRNA and bin33_IDBA_re-assembly_contigs.fa_assembly.RAST.CDS.80_mRNA and bin33_IDBA_re-assembly_contigs.fa_assembly.RAST.CDS.1380 and bin33_IDBA_re-assembly_contigs.fa_assembly.RAST.CDS.80 and bin33_IDBA_re-assembly_contigs.fa_assembly.RAST.CDS.1822 | -
UDPglucose 4-epimerase | UDP-glucose <-> UDP-galactose | cytosol | 5.1.3.2 | bin33_IDBA_re-assembly_contigs.fa_assembly.RAST.CDS.390_mRNA and bin33_IDBA_re-assembly_contigs.fa_assembly.RAST.CDS.637 and bin33_IDBA_re-assembly_contigs.fa_assembly.RAST.CDS.363 and bin33_IDBA_re-assembly_contigs.fa_assembly.RAST.CDS.363_mRNA and bin33_IDBA_re-assembly_contigs.fa_assembly.RAST.CDS.637_mRNA and bin33_IDBA_re-assembly_contigs.fa_assembly.RAST.CDS.390 | -
Lactose galactohydrolase | H2O + LACT <-> Galactose + ALPHA-D-GLUCOSE | cytosol | 3.2.1.108, 3.2.1.23 | bin33_IDBA_re-assembly_contigs.fa_assembly.RAST.CDS.1662 and bin33_IDBA_re-assembly_contigs.fa_assembly.RAST.CDS.1662_mRNA | -
ATP:D-galactose 1-phosphotransferase | ATP + Galactose -> ADP + H+ + D-Galactose 1-phosphate | cytosol | 2.7.1.6 | bin33_IDBA_re-assembly_contigs.fa_assembly.RAST.CDS.1267 and bin33_IDBA_re-assembly_contigs.fa_assembly.RAST.CDS.1267_mRNA | -
ATP:D-galactose 1-phosphotransferase | ATP + alpha-D-Galactose <-> ADP + H+ + D-Galactose 1-phosphate | cytosol | 2.7.1.6 | bin33_IDBA_re-assembly_contigs.fa_assembly.RAST.CDS.1267 and bin33_IDBA_re-assembly_contigs.fa_assembly.RAST.CDS.1267_mRNA | -
D-galactose 1-epimerase | Galactose <-> alpha-D-Galactose | cytosol | - | bin33_IDBA_re-assembly_contigs.fa_assembly.RAST.CDS.422_mRNA and bin33_IDBA_re-assembly_contigs.fa_assembly.RAST.CDS.422 | -

Genes: bin33_IDBA_re-assembly_contigs.fa_assembly.RAST.CDS.1380_mRNA, bin33_IDBA_re-assembly_contigs.fa_assembly.RAST.CDS.1822_mRNA, bin33_IDBA_re-assembly_contigs.fa_assembly.RAST.CDS.80_mRNA, bin33_IDBA_re-assembly_contigs.fa_assembly.RAST.CDS.1380, bin33_IDBA_re-assembly_contigs.fa_assembly.RAST.CDS.80, bin33_IDBA_re-assembly_contigs.fa_assembly.RAST.CDS.1822, bin33_IDBA_re-assembly_contigs.fa_assembly.RAST.CDS.390_mRNA, bin33_IDBA_re-assembly_contigs.fa_assembly.RAST.CDS.637, bin33_IDBA_re-assembly_contigs.fa_assembly.RAST.CDS.363, bin33_IDBA_re-assembly_contigs.fa_assembly.RAST.CDS.363_mRNA, bin33_IDBA_re-assembly_contigs.fa_assembly.RAST.CDS.637_mRNA, bin33_IDBA_re-assembly_contigs.fa_assembly.RAST.CDS.390, bin33_IDBA_re-assembly_contigs.fa_assembly.RAST.CDS.1267, bin33_IDBA_re-assembly_contigs.fa_assembly.RAST.CDS.1267_mRNA, bin33_IDBA_re-assembly_contigs.fa_assembly.RAST.CDS.422_mRNA, bin33_IDBA_re-assembly_contigs.fa_assembly.RAST.CDS.422, bin33_IDBA_re-assembly_contigs.fa_assembly.RAST.CDS.1662, bin33_IDBA_re-assembly_contigs.fa_assembly.RAST.CDS.1662_mRNA